P3_H11 (Mvgnu/glyclact): Pentose phosphate pathway
Organism: an organism or community that the file does not name
12 reactions and 11 genes.
The model file names no subsystems; reactions are grouped by the subsystem or pathway that their identifiers have in BiGG, VMH, KEGG or MetaCyc, so a group may be only a fragment of its pathway.

reaction | equation | compartment | EC | gene rule | PMID
EDA: 2-dehydro-3-deoxy-phosphogluconate aldolase | 2-Dehydro-3-deoxy-D-gluconate 6-phosphate -> Glyceraldehyde 3-phosphate + Pyruvate | cytosol | 4.1.2.14, 4.1.2.55 | FBBCLEJG_00795 | -
TALA: Transaldolase | Glyceraldehyde 3-phosphate + Sedoheptulose 7-phosphate <-> D-Erythrose 4-phosphate + D-Fructose 6-phosphate | cytosol | 2.2.1.2 | - | -
TKT2: Transketolase | D-Erythrose 4-phosphate + D-Xylulose 5-phosphate <-> D-Fructose 6-phosphate + Glyceraldehyde 3-phosphate | cytosol | 2.2.1.1 | FBBCLEJG_00791 | -
TKT1: Transketolase | Alpha-D-Ribose 5-phosphate + D-Xylulose 5-phosphate <-> Glyceraldehyde 3-phosphate + Sedoheptulose 7-phosphate | cytosol | 2.2.1.1 | FBBCLEJG_00791 | -
G6PDH1 | D-Glucose 6-phosphate + NAD+ -> 6-phospho-D-glucono-1,5-lactone + H+ + NADH | cytosol | 1.1.1.363, 1.1.1.388 | - | -
G6PDH2r: Glucose 6-phosphate dehydrogenase | D-Glucose 6-phosphate + NADP+ <-> 6-phospho-D-glucono-1,5-lactone + H+ + NADPH | cytosol | 1.1.1.363, 1.1.1.49 | FBBCLEJG_02048 | -
PGL: 6-phosphogluconolactonase | 6-phospho-D-glucono-1,5-lactone + H2O -> 6-Phospho-D-gluconate + H+ | cytosol | 3.1.1.31 | FBBCLEJG_02484 | -
GND: Phosphogluconate dehydrogenase | 6-Phospho-D-gluconate + NADP+ -> CO2 + NADPH + D-Ribulose 5-phosphate | cytosol | 1.1.1.351, 1.1.1.44 | FBBCLEJG_01895 or FBBCLEJG_01979 | -
RPE: Ribulose 5-phosphate 3-epimerase | D-Ribulose 5-phosphate <-> D-Xylulose 5-phosphate | cytosol | 5.1.3.1 | FBBCLEJG_00995 | -
PKETX: Phosphoketolase (xylulose-5-phosphate utilizing) | Phosphate + D-Xylulose 5-phosphate -> Acetyl phosphate + Glyceraldehyde 3-phosphate + H2O | cytosol | - | FBBCLEJG_01801 | -
RPI: Ribose-5-phosphate isomerase | Alpha-D-Ribose 5-phosphate <-> D-Ribulose 5-phosphate | cytosol | 5.3.1.6 | FBBCLEJG_02059 or FBBCLEJG_02153 | -
G6PI: Glucose 6 phosphate isomerase | D-Glucose 6-phosphate <-> Beta D glucose 6 phosphate | cytosol | 5.1.3.15, 5.3.1.9 | FBBCLEJG_02469 | -